Cardiolipin Biosynthesis CL(22:6(4Z,7Z,10Z,13Z,16Z,19Z)/14:0/16:0/22:6(4Z,7Z,10Z,13Z,16Z,19Z)) (SMP0673840)

Organism: Rattus norvegicus
Category: Metabolite Pathway / Metabolic

Summary
Cardiolipin (CL) is an important component of the inner mitochondrial membrane where it constitutes about 20% of the total lipid composition. It is essential for the optimal function of numerous enzymes that are involved in mitochondrial energy metabolism (Wikipedia). Cardiolipin biosynthesis occurs mainly in the mitochondria, but there also exists an alternative synthesis route for CDP-diacylglycerol that takes place in the endoplasmic reticulum. This second route may supplement this pathway. All membrane-localized enzymes are coloured dark green in the image. First, dihydroxyacetone phosphate (or glycerone phosphate) from glycolysis is used by the cytosolic enzyme glycerol-3-phosphate dehydrogenase [NAD(+)] to synthesize sn-glycerol 3-phosphate. Second, the mitochondrial outer membrane enzyme glycerol-3-phosphate acyltransferase esterifies an acyl-group to the sn-1 position of sn-glycerol 3-phosphate to form 1-acyl-sn-glycerol 3-phosphate (lysophosphatidic acid or LPA). Third, the enzyme 1-acyl-sn-glycerol-3-phosphate acyltransferase converts LPA into phosphatidic acid (PA or 1,2-diacyl-sn-glycerol 3-phosphate) by esterifying an acyl-group to the sn-2 position of the glycerol backbone. PA is then transferred to the inner mitochondrial membrane to continue cardiolipin synthesis. Fourth, magnesium-dependent phosphatidate cytidylyltransferase catalyzes the conversion of PA into CDP-diacylglycerol. Fifth, CDP-diacylglycerol--glycerol-3-phosphate 3-phosphatidyltransferase synthesizes phosphatidylglycerophosphate (PGP). Sixth, phosphatidylglycerophosphatase and protein-tyrosine phosphatase dephosphorylates PGP to form phosphatidylglycerol (PG). Last, cardiolipin synthase catalyzes the synthesis of cardiolipin by transferring a phosphatidyl group from a second CDP-diacylglycerol to PG. It requires a divalent metal cation cofactor.

References
PMID 15057822, PMID 22673903, PMID 15489334, PMID 15632090